SRR9205974.asm1 (Gibbons-Lab/2021_microbiome_course_data): Nucleotide Metabolism
Organism: an organism or community that the file does not name
48 reactions and 23 genes.
The model file names no subsystems; reactions are grouped by the subsystem or pathway that their identifiers have in BiGG, VMH, KEGG or MetaCyc, so a group may be only a fragment of its pathway.

- AMP + Inorganic triphosphate ⇌ ADP + Diphosphate in the cytosol. Adenylate kinase (Inorganic triphosphate) (EC 2.7.4.3), encoded by k141_1262_1 or k141_1438_58.
- AMP + Inorganic triphosphate ⇌ ADP + Diphosphate in the cytosol. Adenylate kinase (Inorganic triphosphate), encoded by k141_1262_1.
- 5-amino-1-(5-phospho-D-ribosyl)imidazole + ATP + Bicarbonate → 5-amino-1-(5-phospho-D-ribosyl)imidazole-4-carboxylate + ADP + H+ + Phosphate in the cytosol. NCAIR synthetase and NCAIR mutase, encoded by k141_1703_79.
- L-Aspartate + Carbamoyl phosphate → N-Carbamoyl-L-aspartate + H+ + Phosphate in the cytosol. Aspartate carbamoyltransferase, encoded by k141_1857_2.
- ATP + Pyridoxamine → ADP + Pyridoxamine 5'-phosphate + H+ in the cytosol. ATP pyridoxal 5'-phosphotransferase, encoded by k141_1968_3.
- Cytidine + DTTP ⇌ CMP + DTDP + H+ in the cytosol. DTTP cytidine 5'-phosphotransferase, encoded by k141_1685_56.
- CMP + H2O + H+ → Ammonium + UMP in the cytosol. CMP deaminase (EC 3.5.4.12), encoded by k141_1752_23 or k141_563_94.
- ATP + Ammonium + UTP → ADP + CTP + 2 H+ + Phosphate in the cytosol. CTP synthase  NH3 (EC 6.3.4.2), encoded by k141_1593_2 or k141_579_183.
- ATP + Cytidine → ADP + CMP + H+ in the cytosol. Cytidine kinase (ATP), encoded by k141_1685_56.
- Cytidine + GTP → CMP + GDP + H+ in the cytosol. Cytidine kinase (GTP), encoded by k141_1685_56.
- Cytidine + DGTP ⇌ CMP + DGDP + H+ in the cytosol. Cytidylate kinase (dCMP,dGTP), encoded by k141_1685_56.
- Cytidine + DATP → CMP + DADP + H+ in the cytosol. DATP cytidine 5'-phosphotransferase, encoded by k141_1685_56.
- DATP + Uridine → DADP + UMP + H+ in the cytosol. DATP uridine 5'-phosphotransferase, encoded by k141_1685_56.
- Cytidine + DCTP → CMP + DCDP + H+ in the cytosol. DCTP cytidine 5'-phosphotransferase, encoded by k141_1685_56.
- DGTP + Uridine → DGDP + UMP + H+ in the cytosol. DGTP uridine 5'-phosphotransferase, encoded by k141_1685_56.
- (S)-Dihydroorotate + Nicotinamide adenine dinucleotide → H+ + Nicotinamide adenine dinucleotide - reduced + Orotate in the cytosol. Dihydoorotic acid dehydrogenase NAD, encoded by k141_1977_86 or (k141_1258_6 and k141_551_2).
- ATP + Deoxyribose → 2-Deoxy-D-ribose 5-phosphate + ADP + H+ in the cytosol. Deoxyribokinase, encoded by k141_83_273.
- DTTP + Uridine → DTDP + UMP + H+ in the cytosol. DTTP uridine 5'-phosphotransferase, encoded by k141_1685_56.
- Cytidine + DUTP → CMP + DUDP + H+ in the cytosol. DUTP cytidine 5'-phosphotransferase, encoded by k141_1685_56.
- DUTP + H2O → DUMP + Diphosphate + H+ in the cytosol. DUTP diphosphatase, encoded by k141_1982_119.
- DUMP + H2O → Deoxyuridine + Phosphate in the cytosol. 5'-nucleotidase (dUMP), encoded by k141_1555_62 or k141_1703_57.
- ATP + Deoxyuridine → ADP + DUMP + H+ in the cytosol. Deoxyuridine kinase (ATP:Deoxyuridine), encoded by k141_1555_62.
- Deoxyuridine + Phosphate ⇌ 2-Deoxy-D-ribose 1-phosphate + Uracil in the cytosol. Deoxyuridine phosphorylase, encoded by k141_1010_14.
- Deoxyadenosine + Phosphate ⇌ 2-Deoxy-D-ribose 1-phosphate + Adenine in the cytosol. Purine-nucleoside phosphorylase (Deoxyadenosine), encoded by k141_1010_14.
- Deoxyguanosine + Phosphate ⇌ 2-Deoxy-D-ribose 1-phosphate + Guanine in the cytosol. Purine-nucleoside phosphorylase (Deoxyguanosine), encoded by k141_1010_14.
- Deoxyinosine + Phosphate ⇌ 2-Deoxy-D-ribose 1-phosphate + Hypoxanthine in the cytosol. Purine-nucleoside phosphorylase (Deoxyinosine), encoded by k141_1010_14.
- Inosine + Phosphate ⇌ Hypoxanthine + Alpha-D-Ribose 1-phosphate in the cytosol. Purine-nucleoside phosphorylase (Inosine), encoded by k141_1010_14.
- Adenosine + Phosphate ⇌ Adenine + Alpha-D-Ribose 1-phosphate in the cytosol. Purine-nucleoside phosphorylase (Adenosine), encoded by k141_1010_14.
- Phosphate + Xanthosine ⇌ Alpha-D-Ribose 1-phosphate + Xanthine in the cytosol. Purine-nucleoside phosphorylase (Xanthosine), encoded by k141_1010_14.
- Cytidine + Phosphate ⇌ Cytosine + Alpha-D-Ribose 1-phosphate in the cytosol. Pyrimidine-nucleoside phosphorylase (cytosine), no gene assigned.
- DUTP + Uridine → DUDP + UMP + H+ in the cytosol. DUTP uridine 5'-phosphotransferase, encoded by k141_1685_56.
- ATP + L-Glutamate + TRNA (Glu) → AMP + L-Glutamyl-tRNA(Glu) + Diphosphate in the cytosol. Glutamyl-tRNA synthetase, encoded by k141_575_73.
- 5-Methylcytosine + H2O + H+ → Ammonium + Thymine in the cytosol. 5-Methylcytosine aminohydrolase (EC 3.5.4.1), encoded by k141_1555_105 or k141_999_1.
- DITP(4-) + H2O → DIMP C10H12N4O7P + Diphosphate + H+ in the cytosol. Nucleoside triphosphate pyrophosphorylase (ditp), encoded by k141_1241_149.
- H2O + XTP → Diphosphate + Xanthosine 5'-phosphate + H+ in the cytosol. Nucleoside triphosphate pyrophosphorylase (xtp), encoded by k141_1241_149.
- DGTP + H2O → DGMP + Diphosphate + H+ in the cytosol. Nucleoside triphosphate pyrophosphorylase (dgtp), encoded by k141_1241_149.
- GTP + H2O → GMP + Diphosphate + H+ in the cytosol. Nucleoside triphosphate pyrophosphorylase (gtp), encoded by k141_1241_149.
- H2O + UTP → Diphosphate + UMP + H+ in the cytosol. Nucleoside triphosphate pyrophosphorylase (utp), encoded by k141_1241_149.
- H2O + ITP → IMP + Diphosphate + H+ in the cytosol. Nucleoside triphosphate pyrophosphorylase (itp), encoded by k141_1241_149.
- Guanosine + Phosphate → Guanine + Alpha-D-Ribose 1-phosphate in the cytosol. Purine-nucleoside phosphorylase (Guanosine), encoded by k141_1010_14.
- ATP + Thymidine → ADP + DTMP + H+ in the cytosol. Thymidine kinase (ATP:thymidine), encoded by k141_1555_62.
- Cytidine + UTP → CMP + UDP + H+ in the cytosol. UTP cytidine 5'-phosphotransferase, encoded by k141_1685_56.
- DCTP + Uridine → DCDP + UMP + H+ in the cytosol. DCTP uridine 5'-phosphotransferase, encoded by k141_1685_56.
- Uridine + UTP → UDP + UMP + H+ in the cytosol. UTP uridine 5'-phosphotransferase, encoded by k141_1685_56.
- ATP + Uridine → ADP + UMP + H+ in the cytosol. Uridine kinase (ATP:Uridine), encoded by k141_1685_56.
- GTP + Uridine → GDP + UMP + H+ in the cytosol. Uridine kinase (GTP:Uridine), encoded by k141_1685_56.
- ITP + Uridine → IDP + UMP + H+ in the cytosol. Uridine kinase (ITP:Uridine), encoded by k141_1685_56.
- Cytidine + ITP → CMP + IDP + H+ in the cytosol. ITP cytidine 5'-phosphotransferase, encoded by k141_741_126.